De Novo Triacylglycerol Biosynthesis TG(15:0/20:4(5Z,8Z,11Z,14Z)/22:4(7Z,10Z,13Z,16Z)) (SMP0073799, PW074815)

Organism: Bos taurus
Category: Metabolic

Summary
A triglyceride (TG, triacylglycerol, TAG, or triacylglyceride) is an ester derived from glycerol and three fatty acids. Triglycerides are the main constituents of body fat in humans and other animals, as well as vegetable fat. They are also present in the blood to enable the bidirectional transference of adipose fat and blood glucose from the liver, and are a major component of human skin oils (Wikipedia). De novo biosynthesis of triglycerides is also known as the phosphatidic acid pathway, and it is mainly associated with the liver and adipose tissue. All membrane-localized enzymes are coloured dark green in the image. First, dihydroxyacetone phosphate (or glycerone phosphate) from glycolysis is used by the cytosolic enzyme glycerol-3-phosphate dehydrogenase [NAD(+)] to synthesize sn-glycerol 3-phosphate. Second, the mitochondrial outer membrane enzyme glycerol-3-phosphate acyltransferase esterifies an acyl-group to the sn-1 position of sn-glycerol 3-phosphate to form 1-acyl-sn-glycerol 3-phosphate (lysophosphatidic acid or LPA). The next three steps are localized to the endoplasmic reticulum membrane. The enzyme 1-acyl-sn-glycerol-3-phosphate acyltransferase converts LPA into phosphatidic acid (1,2-diacyl-sn-glycerol 3-phosphate) by esterifying an acyl-group to the sn-2 position of the glycerol backbone. Next, magnesium-dependent phosphatidate phosphatase catalyzes the conversion of phosphatidic acid into diacylglycerol. Last, the enzyme diacylglycerol O-acyltransferase synthesizes triacylglycerol from diacylglycerol and a fatty acyl-CoA.

Reactions
1. NADH + Dihydroxyacetone phosphate + Hydrogen Ion => NAD + Glycerol 3-phosphate; catalyst: Glycerol-3-phosphate dehydrogenase [NAD(+)], cytoplasmic (GPD1)
2. Pentadecanoyl-CoA + Glycerol 3-phosphate => Coenzyme A + LPA(15:0/0:0); catalyst: Dihydroxyacetone phosphate acyltransferase (GNPAT)
3. Transport: LPA(15:0/0:0) [Mitochondrial Outer Membrane] => LPA(15:0/0:0) [Endoplasmic Reticulum Membrane]
4. Arachidonyl-CoA + LPA(15:0/0:0) => Coenzyme A + PA(15:0/20:4(5Z,8Z,11Z,14Z)); catalyst: 1-acyl-sn-glycerol-3-phosphate acyltransferase alpha (AGPAT1)
5. Water + PA(15:0/20:4(5Z,8Z,11Z,14Z)) => DG(15:0/20:4(5Z,8Z,11Z,14Z)/0:0) + Phosphate; catalyst: Lipin 1 (LPIN1)
6. DG(15:0/20:4(5Z,8Z,11Z,14Z)/0:0) + Adrenoyl-CoA => Coenzyme A + TG(15:0/20:4(5Z,8Z,11Z,14Z)/22:4(7Z,10Z,13Z,16Z)); catalyst: Diacylglycerol O-acyltransferase 1 (DGAT1)

Linked pathways
Glycolysis via Dihydroxyacetone phosphate

Proteins
Glycerol-3-phosphate dehydrogenase [NAD(+)], cytoplasmic (GPD1, Q5EA88); Dihydroxyacetone phosphate acyltransferase (GNPAT, A4IF87); Lipin 1 (LPIN1, E1BPE8); Diacylglycerol O-acyltransferase 1 (DGAT1, Q8MK44); 1-acyl-sn-glycerol-3-phosphate acyltransferase alpha (AGPAT1, Q95JH2)

Metabolites
Adrenoyl-CoA; Arachidonyl-CoA; Coenzyme A; DG(15:0/20:4(5Z,8Z,11Z,14Z)/0:0); Dihydroxyacetone phosphate; Glycerol 3-phosphate; Hydrogen Ion; LPA(15:0/0:0); NAD; NADH; PA(15:0/20:4(5Z,8Z,11Z,14Z)); Pentadecanoyl-CoA; Phosphate; TG(15:0/20:4(5Z,8Z,11Z,14Z)/22:4(7Z,10Z,13Z,16Z)); Water